Steroid biosynthesis in Elusimicrobium minutum (strain Pei191)
Subsystem of Path2Models BMID000000140931, a genome-scale metabolic model of Elusimicrobium minutum (strain Pei191). It holds 2 reactions and 3 genes.
The model assigns no subsystems; reactions are grouped by the KEGG pathway of their KEGG reaction, so a group may be only a fragment of its pathway. Arrows are two-way because the pipeline did not curate directions.

reaction | equation | compartment | EC | gene rule | PMID
MNXR59177_i: farnesyl-diphosphate:farnesyl-diphosphate farnesyltransferase | 2 Farnesyl diphosphate ⇌ diphosphate(3-) + presqualene diphosphate | intracellular | 2.5.1.-, 2.5.1.103, 2.5.1.21, 2.5.1.96 | Emin_0169 or MetaCyc_GHM0_27_MONOMER or MetaCyc_GHM0_175_MONOMER | -
MNXR8602_i: presqualene-diphosphate diphosphate-lyase (reducing, squalene-forming) | H(+) + presqualene diphosphate + NADPH ⇌ diphosphate(3-) + squalene + NADP(+) | intracellular | 1.3.1.-, 1.3.1.96, 2.5.1.21 | Emin_0169 or MetaCyc_GHM0_27_MONOMER or MetaCyc_GHM0_175_MONOMER | -